A KEGG organism pathway
Organism: Hydractinia symbiolongicarpus (Eukaryotes > Animals > other Eumetazoa > Cnidarians) (part 4 of 9)
Derived from the reference map by orthology, which does not show that the pathway is active here.

Reaction sequence 69:
2) Carbamoyl phosphate <=> N-Carbamoyl-L-aspartate. Carbamoyl phosphate + L-Aspartate <=> Orthophosphate + N-Carbamoyl-L-aspartate (R01397, EC 2.1.3.2). Catalysed by carbamoyl-phosphate synthase / aspartate carbamoyltransferase / dihydroorotase: 130653926.
3) N-Carbamoyl-L-aspartate <=> (S)-Dihydroorotate. (S)-Dihydroorotate + H2O <=> N-Carbamoyl-L-aspartate (R01993, EC 3.5.2.3). Catalysed by carbamoyl-phosphate synthase / aspartate carbamoyltransferase / dihydroorotase: 130653926.
4) (S)-Dihydroorotate <=> Orotate. (S)-Dihydroorotate + Quinone <=> Orotate + Hydroquinone (R01868, EC 1.3.5.2). Catalysed by dihydroorotate dehydrogenase: 130614853.
5) Orotate + 5-Phospho-alpha-D-ribose 1-diphosphate <=> Orotidine 5'-phosphate. Orotidine 5'-phosphate + Diphosphate <=> Orotate + 5-Phospho-alpha-D-ribose 1-diphosphate (R01870, EC 2.4.2.10). Catalysed by uridine monophosphate synthetase: 130644780.
6) Orotidine 5'-phosphate <=> UMP. Orotidine 5'-phosphate <=> UMP + CO2 (R00965, EC 4.1.1.23). Catalysed by uridine monophosphate synthetase: 130644780.

Reaction sequence 70 (genes listed for only part of it):
1) (GlcNAc)3 (Man)5 (Asn)1 <=> (GlcNAc)3 (Man)3 (Asn)1. G00013 + 2 H2O <=> G00014 + 2 alpha-D-Mannose (R05984, EC 3.2.1.114). Catalysed by alpha-mannosidase II: 130644326.
2) (GlcNAc)3 (Man)3 (Asn)1 <=> (GlcNAc)4 (Man)3 (Asn)1. UDP-N-acetyl-D-glucosamine + G00014 <=> UDP + G00015 (R05985, EC 2.4.1.143). Catalysed by alpha-1,6-mannosyl-glycoprotein beta-1,2-N-acetylglucosaminyltransferase: 130645414.
3) (GlcNAc)4 (Man)3 (Asn)1 <=> (GlcNAc)5 (Man)3 (Asn)1. Reaction R05986. No gene is listed for this step.
4) From the product of step 2: (GlcNAc)4 (Man)3 (Asn)1 <=> (GlcNAc)5 (Man)3 (Asn)1. UDP-N-acetyl-D-glucosamine + G00015 <=> UDP + G00020 (R05987, EC 2.4.1.145). Catalysed by alpha-1,3-mannosylglycoprotein beta-1,4-N-acetylglucosaminyltransferase A/B: 130614405, 130621607, 130641750.
5) (GlcNAc)5 (Man)3 (Asn)1 <=> (GlcNAc)6 (Man)3 (Asn)1. UDP-N-acetyl-D-glucosamine + G00020 <=> UDP + G00021 (R05991, EC 2.4.1.155). Catalysed by alpha-1,3(6)-mannosylglycoprotein beta-1,6-N-acetyl-glucosaminyltransferase: 130614785, 130614786, 130629732, 130641709.
6) (GlcNAc)6 (Man)3 (Asn)1 <=> (GlcNAc)7 (Man)3 (Asn)1. Reaction R05992. No gene is listed for this step.
7) From the product of step 2: (GlcNAc)4 (Man)3 (Asn)1 <=> Core fucose. GDP-L-fucose + G00015 <=> GDP + Core fucose (R05988, EC 2.4.1.68). Catalysed by glycoprotein 6-alpha-L-fucosyltransferase: 130631564, 130641678, 130642253.
8) Core fucose <=> (Gal)2 (GlcNAc)4 (LFuc)1 (Man)3 (Asn)1. 2 UDP-D-galactose + Core fucose <=> 2 UDP + G00017 (R05989, EC 2.4.1.38). Catalysed by beta-1,4-galactosyltransferase 1: 130613054.
9) (Gal)2 (GlcNAc)4 (LFuc)1 (Man)3 (Asn)1 <=> DS 3. Reaction R05990. No gene is listed for this step.

Reaction sequence 71 (genes listed for only part of it):
1) (25S)-3alpha,7alpha,12alpha-Trihydroxy-5beta-cholestan-26-oyl-CoA <=> (24E)-3alpha,7alpha,12alpha-Trihydroxy-5beta-cholest-24-enoyl-CoA. Reaction R08735. No gene is listed for this step.
2) (24E)-3alpha,7alpha,12alpha-Trihydroxy-5beta-cholest-24-enoyl-CoA <=> (24R,25R)-3alpha,7alpha,12alpha,24-Tetrahydroxy-5beta-cholestanoyl-CoA. (24R,25R)-3alpha,7alpha,12alpha,24-Tetrahydroxy-5beta-cholestanoyl-CoA <=> (24E)-3alpha,7alpha,12alpha-Trihydroxy-5beta-cholest-24-enoyl-CoA + H2O (R04813, EC 4.2.1.107). Catalysed by (3R)-3-hydroxyacyl-CoA dehydrogenase / 3a,7a,12a-trihydroxy-5b-cholest-24-enoyl-CoA hydratase / enoyl-CoA hydratase 2: 130623533.
3) (24R,25R)-3alpha,7alpha,12alpha,24-Tetrahydroxy-5beta-cholestanoyl-CoA <=> 3alpha,7alpha,12alpha-Trihydroxy-5beta-24-oxocholestanoyl-CoA. (24R,25R)-3alpha,7alpha,12alpha,24-Tetrahydroxy-5beta-cholestanoyl-CoA + NAD+ <=> 3alpha,7alpha,12alpha-Trihydroxy-5beta-24-oxocholestanoyl-CoA + NADH + H+ (R04812, EC 1.1.1.-). Catalysed by (3R)-3-hydroxyacyl-CoA dehydrogenase / 3a,7a,12a-trihydroxy-5b-cholest-24-enoyl-CoA hydratase / enoyl-CoA hydratase 2: 130623533.
4) 3alpha,7alpha,12alpha-Trihydroxy-5beta-24-oxocholestanoyl-CoA <=> Choloyl-CoA. Propanoyl-CoA + Choloyl-CoA <=> CoA + 3alpha,7alpha,12alpha-Trihydroxy-5beta-24-oxocholestanoyl-CoA (R03719, EC 2.3.1.176). Catalysed by sterol carrier protein 2: 130630623, 130657189.
5) New starting compound: (25S)-3alpha,7alpha-Dihydroxy-5beta-cholestanoyl-CoA <=> (24E)-3alpha,7alpha-Dihydroxy-5beta-cholest-24-enoyl-CoA. Reaction R08740. No gene is listed for this step.
6) (24E)-3alpha,7alpha-Dihydroxy-5beta-cholest-24-enoyl-CoA <=> (24R,25R)-3alpha,7alpha,24-Trihydroxy-5beta-cholestanoyl-CoA. (24E)-3alpha,7alpha-Dihydroxy-5beta-cholest-24-enoyl-CoA + H2O <=> (24R,25R)-3alpha,7alpha,24-Trihydroxy-5beta-cholestanoyl-CoA (R04809, EC 4.2.1.107). Catalysed by (3R)-3-hydroxyacyl-CoA dehydrogenase / 3a,7a,12a-trihydroxy-5b-cholest-24-enoyl-CoA hydratase / enoyl-CoA hydratase 2: 130623533.
7) (24R,25R)-3alpha,7alpha,24-Trihydroxy-5beta-cholestanoyl-CoA <=> 3alpha,7alpha-Dihydroxy-5beta-24-oxocholestanoyl-CoA. (24R,25R)-3alpha,7alpha,24-Trihydroxy-5beta-cholestanoyl-CoA + NAD+ <=> 3alpha,7alpha-Dihydroxy-5beta-24-oxocholestanoyl-CoA + NADH + H+ (R04810, EC 1.1.1.-). Catalysed by (3R)-3-hydroxyacyl-CoA dehydrogenase / 3a,7a,12a-trihydroxy-5b-cholest-24-enoyl-CoA hydratase / enoyl-CoA hydratase 2: 130623533.
8) 3alpha,7alpha-Dihydroxy-5beta-24-oxocholestanoyl-CoA <=> Chenodeoxycholoyl-CoA. Propanoyl-CoA + Chenodeoxycholoyl-CoA <=> CoA + 3alpha,7alpha-Dihydroxy-5beta-24-oxocholestanoyl-CoA (R04811, EC 2.3.1.176). Catalysed by sterol carrier protein 2: 130630623, 130657189.

Reaction sequence 72 (genes listed for only part of it):
1) L-Glutamyl-tRNA(Glu) <=> (S)-4-Amino-5-oxopentanoate. Reaction R04109. No gene is listed for this step.
2) (S)-4-Amino-5-oxopentanoate <=> 5-Aminolevulinate. Reaction R02272. No gene is listed for this step.
3) 5-Aminolevulinate <=> Porphobilinogen. Reaction R00036 (130612050), as in step 2 of reaction sequence 10.
4) Porphobilinogen <=> Hydroxymethylbilane. Reaction R00084 (130635967), as in step 3 of reaction sequence 10.
5) Hydroxymethylbilane <=> Uroporphyrinogen III. Reaction R03165 (130612087, 130662594), as in step 4 of reaction sequence 10.
6) Uroporphyrinogen III <=> Coproporphyrinogen III. Reaction R03197 (130630627), as in step 5 of reaction sequence 10.
7) Coproporphyrinogen III <=> Coproporphyrin III. Coproporphyrinogen III + 3 Oxygen <=> Coproporphyrin III + 3 Hydrogen peroxide (R04178, EC 1.3.3.15). Catalysed by protoporphyrinogen/coproporphyrinogen III oxidase: 130636340.
8) Coproporphyrin III <=> Fe-coproporphyrin III. Fe-coproporphyrin III + 2 H+ <=> Coproporphyrin III + Fe2+ (R11329, EC 4.99.1.9). Catalysed by protoporphyrin/coproporphyrin ferrochelatase: 130657054.
9) Fe-coproporphyrin III <=> Heme. Reaction R11522. No gene is listed for this step.

Reaction sequence 73 (genes listed for only part of it):
1) Pregnenolone <=> 17alpha-Hydroxypregnenolone. Pregnenolone + [Reduced NADPH---hemoprotein reductase] + Oxygen <=> 17alpha-Hydroxypregnenolone + [Oxidized NADPH---hemoprotein reductase] + H2O (R03783, EC 1.14.14.19). Catalysed by steroid 17alpha-monooxygenase / 17alpha-hydroxyprogesterone deacetylase: 130614135, 130614136, 130630581, 130634454, 130645371, 130648549.
2) 17alpha-Hydroxypregnenolone <=> Dehydroepiandrosterone. 17alpha-Hydroxypregnenolone + [Reduced NADPH---hemoprotein reductase] + Oxygen <=> Dehydroepiandrosterone + Acetate + [Oxidized NADPH---hemoprotein reductase] + H2O (R08517, EC 1.14.14.32). Catalysed by steroid 17alpha-monooxygenase / 17alpha-hydroxyprogesterone deacetylase: 130614135, 130614136, 130630581, 130634454, 130645371, 130648549.
3) Dehydroepiandrosterone <=> Androstenedione. Reaction R01837. No gene is listed for this step.
4) Androstenedione <=> 19-Hydroxyandrost-4-ene-3,17-dione. Androstenedione + [Reduced NADPH---hemoprotein reductase] + Oxygen <=> 19-Hydroxyandrost-4-ene-3,17-dione + [Oxidized NADPH---hemoprotein reductase] + H2O (R01840, EC 1.14.14.14). Catalysed by aromatase: 130613325.
5) 19-Hydroxyandrost-4-ene-3,17-dione <=> 19-Oxoandrost-4-ene-3,17-dione. 19-Hydroxyandrost-4-ene-3,17-dione + [Reduced NADPH---hemoprotein reductase] + Oxygen <=> 19-Oxoandrost-4-ene-3,17-dione + [Oxidized NADPH---hemoprotein reductase] + 2 H2O (R04759, EC 1.14.14.14). Catalysed by aromatase: 130613325.
6) 19-Oxoandrost-4-ene-3,17-dione <=> Estrone. 19-Oxoandrost-4-ene-3,17-dione + Oxygen + [Reduced NADPH---hemoprotein reductase] <=> Estrone + Formate + [Oxidized NADPH---hemoprotein reductase] + H2O (R02351, EC 1.14.14.14). Catalysed by aromatase: 130613325.

Reaction sequence 74 (genes listed for only part of it):
1) L-Aspartate <=> Iminoaspartate. L-Aspartate + NAD+ <=> Iminoaspartate + NADH + H+ (R07410, EC 1.4.1.21). Catalysed by aspartate dehydrogenase: 130623313. Alternatively: L-Aspartate + NADP+ <=> Iminoaspartate + NADPH + H+ (R07407, EC 1.4.1.21). Catalysed by aspartate dehydrogenase: 130623313.
2) Iminoaspartate <=> Quinolinate. Reaction R04292. No gene is listed for this step.
3) Quinolinate <=> Nicotinate D-ribonucleotide. Reaction R03348 (130621845), as in step 7 of reaction sequence 11.
4) Nicotinate D-ribonucleotide <=> Deamino-NAD+. Reaction R03005 (130644737), as in step 8 of reaction sequence 11.
5) Deamino-NAD+ <=> NAD+. Reaction R00257 (130647174), as in step 9 of reaction sequence 11.

Reaction sequence 75 (genes listed for only part of it):
1) Propanoyl-CoA <=> Propenoyl-CoA. Propanoyl-CoA + Oxygen <=> Propenoyl-CoA + Hydrogen peroxide (R12356, EC 1.3.3.6). Catalysed by acyl-CoA oxidase: 130624168, 130624169, 130640800, 130641180, 130645035.
2) Propenoyl-CoA <=> 3-Hydroxypropionyl-CoA. 3-Hydroxypropionyl-CoA <=> Propenoyl-CoA + H2O (R03045, EC 4.2.1.17). Catalysed by enoyl-CoA hydratase: 130649108, 130649220; enoyl-CoA hydratase / long-chain 3-hydroxyacyl-CoA dehydrogenase: 130654138.
3) 3-Hydroxypropionyl-CoA <=> 3-Hydroxypropanoate. 3-Hydroxypropanoate + CoA <=> 3-Hydroxypropionyl-CoA + H2O (R03158, EC 3.1.2.4). Catalysed by 3-hydroxyisobutyryl-CoA hydrolase: 130622625.
4) 3-Hydroxypropanoate <=> 3-Oxopropanoate. Reaction R01608. No gene is listed for this step.
5) 3-Oxopropanoate <=> Acetyl-CoA. 3-Oxopropanoate + CoA + NAD+ <=> Acetyl-CoA + CO2 + NADH + H+ (R00705, EC 1.2.1.18, 1.2.1.27). Catalysed by malonate-semialdehyde dehydrogenase (acetylating) / methylmalonate-semialdehyde dehydrogenase: 130640770, 130641150. Alternatively: 3-Oxopropanoate + CoA + NADP+ <=> Acetyl-CoA + CO2 + NADPH + H+ (R00706, EC 1.2.1.18). Catalysed by malonate-semialdehyde dehydrogenase (acetylating) / methylmalonate-semialdehyde dehydrogenase: 130640770, 130641150.

Reaction sequence 76 (genes listed for only part of it):
1) AMP <=> IMP. AMP + H2O <=> IMP + Ammonia (R00181, EC 3.5.4.6). Catalysed by AMP deaminase: 130635994.
2) IMP <=> Inosine. IMP + H2O <=> Inosine + Orthophosphate (R01126, EC 3.1.3.5). Catalysed by 5'-nucleotidase: 130614861, 130644654; 5'-nucleotidase: 130614451, 130640809, 130641184.
3) From the substrate of step 1: AMP <=> Adenosine. AMP + H2O <=> Adenosine + Orthophosphate (R00183, EC 3.1.3.5). Catalysed by 5'-nucleotidase: 130614861, 130644654; 5'-nucleotidase: 130614451, 130640809, 130641184.
4) Adenosine <=> Inosine. Adenosine + H2O <=> Inosine + Ammonia (R01560, EC 3.5.4.4). Catalysed by adenosine deaminase: 130641405, 130655814; adenosine deaminase CECR1: 130657530, 130657537, 130657756.
5) Inosine <=> Hypoxanthine. Inosine + Orthophosphate <=> Hypoxanthine + alpha-D-Ribose 1-phosphate (R01863, EC 2.4.2.1). Catalysed by purine-nucleoside phosphorylase: 130613897.
6) Hypoxanthine <=> Xanthine. Reaction R01768 or R01769. No gene is listed for this step.
7) Xanthine <=> Urate. Reaction R02103 or R02107. No gene is listed for this step.

Reaction sequence 77 (genes listed for only part of it):
1) Pregnenolone <=> 17alpha-Hydroxypregnenolone. Reaction R03783 (130614135, 130614136, 130630581, 130634454, 130645371, 130648549), as in step 1 of reaction sequence 73.
2) 17alpha-Hydroxypregnenolone <=> 17alpha-Hydroxyprogesterone. Reaction R03327. No gene is listed for this step.
3) 17alpha-Hydroxyprogesterone <=> 5alpha-Pregnan-17alpha-ol-3,20-dione. 5alpha-Pregnan-17alpha-ol-3,20-dione + NADP+ <=> 17alpha-Hydroxyprogesterone + NADPH + H+ (R13215, EC 1.3.1.22). Catalysed by 3-oxo-5-alpha-steroid 4-dehydrogenase 1: 130629824, 130630635.
4) 5alpha-Pregnan-17alpha-ol-3,20-dione <=> 5alpha-Pregnane-3alpha,17alpha-diol-20-one. 5alpha-Pregnan-17alpha-ol-3,20-dione + NADH + H+ <=> 5alpha-Pregnane-3alpha,17alpha-diol-20-one + NAD+ (R13216, EC 1.1.1.239). Catalysed by 17beta-estradiol 17-dehydrogenase / all-trans-retinol dehydrogenase (NAD+) / 3alpha(17beta)-hydroxysteroid dehydrogenase (NAD+): 130655463.
5) 5alpha-Pregnane-3alpha,17alpha-diol-20-one <=> Androsterone. 5alpha-Pregnane-3alpha,17alpha-diol-20-one + [Reduced NADPH---hemoprotein reductase] + Oxygen <=> Androsterone + Acetate + [Oxidized NADPH---hemoprotein reductase] + H2O (R13218, EC 1.14.14.32). Catalysed by steroid 17alpha-monooxygenase / 17alpha-hydroxyprogesterone deacetylase: 130614135, 130614136, 130630581, 130634454, 130645371, 130648549.
6) Androsterone <=> Androstan-3alpha,17beta-diol. Reaction R13039 or R13219. No gene is listed for this step.
7) Androstan-3alpha,17beta-diol <=> Dihydrotestosterone. Androstan-3alpha,17beta-diol + NAD+ <=> Dihydrotestosterone + NADH + H+ (R04330, EC 1.1.1.239). Catalysed by 17beta-estradiol 17-dehydrogenase / all-trans-retinol dehydrogenase (NAD+) / 3alpha(17beta)-hydroxysteroid dehydrogenase (NAD+): 130655463.

Reaction sequence 78 (genes listed for only part of it):
1) Keratan sulfate <=> (Gal)2 (GlcNAc)2 (S)3. Reaction R07805. No gene is listed for this step.
2) (Gal)2 (GlcNAc)2 (S)3 <=> (Gal)2 (GlcNAc)2 (S)2. G01945 + H2O <=> G01977 + Sulfate (R07806, EC 3.1.6.4). Catalysed by N-acetylgalactosamine-6-sulfatase: 130614798.
3) (Gal)2 (GlcNAc)2 (S)2 <=> (Gal)1 (GlcNAc)2 (S)2. G01977 + H2O <=> G13073 + D-Galactose (R07807, EC 3.2.1.23). Catalysed by beta-galactosidase: 130621687.
4) (Gal)1 (GlcNAc)2 (S)2 <=> (Gal)1 (GlcNAc)2 (S)1. Reaction R07808. No gene is listed for this step.
5) (Gal)1 (GlcNAc)2 (S)1 <=> (Gal)1 (GlcNAc)1 (S)1. G13074 + H2O <=> G01391 + N-Acetyl-D-glucosamine (R07809, EC 3.2.1.52). Catalysed by hexosaminidase: 130628555, 130641719, 130657138.
  Alternative to steps 4-5: (Gal)1 (GlcNAc)2 (S)2 <=> (Gal)1 (GlcNAc)1 (S)1. G13073 + H2O <=> G01391 + N-Acetyl-D-glucosamine 6-sulfate (R07810, EC 3.2.1.52). Catalysed by hexosaminidase: 130628555, 130641719, 130657138.

Reaction sequence 79:
1) Octanoyl-[acp] <=> [Lipoyl-carrier protein E2]-N6-octanoyl-L-lysine. Octanoyl-[acp] + Lipoyl-carrier protein E2 <=> [Lipoyl-carrier protein E2]-N6-octanoyl-L-lysine + Acyl-carrier protein (R12427, EC 2.3.1.181). Catalysed by lipoyltransferase 1: 130657308.
2) [Lipoyl-carrier protein E2]-N6-octanoyl-L-lysine <=> Enzyme N6-(dihydrolipoyl)lysine. [Lipoyl-carrier protein E2]-N6-octanoyl-L-lysine + [Fe-S] cluster scaffold protein carrying a [4Fe-4S]2+ cluster + 2 S-Adenosyl-L-methionine + 2 Reduced [2Fe-2S] ferredoxin + 8 H+ <=> Enzyme N6-(dihydrolipoyl)lysine + [Fe-S] cluster scaffold protein + 2 Hydrogen sulfide + 4 Fe2+ + 2 L-Methionine + 2 5'-Deoxyadenosine + 2 Oxidized [2Fe-2S] ferredoxin (R12423, EC 2.8.1.8). Catalysed by lipoyl synthase: 130649113.
3) From the substrate of step 1: Octanoyl-[acp] <=> [Glycine cleavage system H]-N6-octanoyl-L-lysine. Reaction R12428 (130656087), as in step 1 of reaction sequence 51.
4) [Glycine cleavage system H]-N6-octanoyl-L-lysine <=> Dihydrolipoylprotein. Reaction R12424 (130649113), as in step 2 of reaction sequence 51.

Reaction sequence 80 (genes listed for only part of it):
1) Betaine <=> N,N-Dimethylglycine. Reaction R13016. No gene is listed for this step.
2) N,N-Dimethylglycine <=> Sarcosine. Reaction R01565 (130644981), as in step 2 of reaction sequence 52.
3) Sarcosine <=> Glycine. Sarcosine + H2O + Oxygen <=> Glycine + Formaldehyde + Hydrogen peroxide (R00610, EC 1.5.3.1). Catalysed by sarcosine oxidase / L-pipecolate oxidase: 130624033.
4) Glycine <=> L-Serine. Reaction R00945 (130622722, 130649529), as in step 1 of reaction sequence 28.
5) L-Serine <=> Pyruvate. L-Serine <=> Pyruvate + Ammonia (R00220, EC 4.3.1.17, 4.3.1.19). Catalysed by threonine dehydratase: 130649031, 130649401; L-serine/L-threonine ammonia-lyase: 130648849.

Reaction sequence 81 (genes listed for only part of it):
1) Pregnenolone <=> 17alpha-Hydroxypregnenolone. Reaction R03783 (130614135, 130614136, 130630581, 130634454, 130645371, 130648549), as in step 1 of reaction sequence 73.
2) 17alpha-Hydroxypregnenolone <=> Dehydroepiandrosterone. Reaction R08517 (130614135, 130614136, 130630581, 130634454, 130645371, 130648549), as in step 2 of reaction sequence 73.
3) Dehydroepiandrosterone <=> Androstenedione. Reaction R01837. No gene is listed for this step.
4) Androstenedione <=> Testosterone. Testosterone + NAD+ <=> Androstenedione + NADH + H+ (R01836, EC 1.1.1.239). Catalysed by 17beta-estradiol 17-dehydrogenase / all-trans-retinol dehydrogenase (NAD+) / 3alpha(17beta)-hydroxysteroid dehydrogenase (NAD+): 130655463; 17beta-estradiol 17-dehydrogenase / 3alpha(17beta)-hydroxysteroid dehydrogenase (NAD+) / 3-oxoacyl-[acyl-carrier protein] reductase alpha subunit: 130622359.
5) Testosterone <=> Dihydrotestosterone. Dihydrotestosterone + NADP+ <=> Testosterone + NADPH + H+ (R02497, EC 1.3.1.22). Catalysed by 3-oxo-5-alpha-steroid 4-dehydrogenase 1: 130629824, 130630635.

Reaction sequence 82 (genes listed for only part of it):
1) 1D-myo-Inositol 1,3,4,5-tetrakisphosphate <=> 1D-myo-Inositol 1,3,4-trisphosphate. 1D-myo-Inositol 1,3,4,5-tetrakisphosphate + H2O <=> 1D-myo-Inositol 1,3,4-trisphosphate + Orthophosphate (R03430, EC 3.1.3.56). Catalysed by inositol polyphosphate 5-phosphatase INPP5J/K: 130622906.
2) 1D-myo-Inositol 1,3,4-trisphosphate <=> D-myo-Inositol 3,4-bisphosphate. Reaction R03427. No gene is listed for this step.
3) D-myo-Inositol 3,4-bisphosphate <=> 1D-myo-Inositol 3-phosphate. D-myo-Inositol 3,4-bisphosphate + H2O <=> 1D-myo-Inositol 3-phosphate + Orthophosphate (R04372, EC 3.1.3.66). Catalysed by inositol polyphosphate-4-phosphatase: 130655165.
4) 1D-myo-Inositol 3-phosphate <=> myo-Inositol. 1D-myo-Inositol 3-phosphate + H2O <=> myo-Inositol + Orthophosphate (R01187, EC 3.1.3.25). Catalysed by myo-inositol-1(or 4)-monophosphatase: 130614382.

Reaction sequence 83 (genes listed for only part of it):
1) [Protein]-L-serine + UDP-N-acetyl-D-galactosamine <=> Tn antigen. UDP-N-acetyl-D-galactosamine + [Protein]-L-serine <=> UDP + Tn antigen (R05907, EC 2.4.1.41). Catalysed by polypeptide N-acetylgalactosaminyltransferase: 130621672, 130622321, 130622580, 130622610, 130622666, 130641495, 130654637, 130654638, 130656691, 130657665.
2) Tn antigen <=> Thomsen-Friedenreich antigen. Reaction R05908. No gene is listed for this step.
3) Thomsen-Friedenreich antigen <=> (Gal)1 (GalNAc)1 (GlcNAc)1 (Ser/Thr)1. UDP-N-acetyl-D-glucosamine + Thomsen-Friedenreich antigen <=> UDP + G00025 (R05912, EC 2.4.1.102). Catalysed by N-acetylglucosaminyltransferase 3, mucin type: 130625916.
4) From the product of step 1: Tn antigen <=> (GalNAc)1 (GlcNAc)1 (Ser/Thr)1. Reaction R05909. No gene is listed for this step.
5) (GalNAc)1 (GlcNAc)1 (Ser/Thr)1 <=> (GalNAc)1 (GlcNAc)2 (Ser/Thr)1. UDP-N-acetyl-D-glucosamine + G00028 <=> UDP + G00029 (R05915, EC 2.4.1.148). Catalysed by N-acetylglucosaminyltransferase 3, mucin type: 130625916.
6) From the product of step 1: Tn antigen <=> (GalNAc)1 (GlcNAc)1 (Ser/Thr)1. Reaction R05910. No gene is listed for this step.

Reaction sequence 84 (genes listed for only part of it):
1) D-Galactose <=> alpha-D-Galactose (R10619, EC 5.1.3.3). Catalysed by aldose 1-epimerase: 130656867.
2) alpha-D-Galactose <=> alpha-D-Galactose 1-phosphate. Reaction R01092. No gene is listed for this step.
3) alpha-D-Galactose 1-phosphate + UDP-glucose <=> UDP-alpha-D-galactose + D-Glucose 1-phosphate. UDP-glucose + alpha-D-Galactose 1-phosphate <=> D-Glucose 1-phosphate + UDP-alpha-D-galactose (R00955, EC 2.7.7.12). Catalysed by UDPglucose--hexose-1-phosphate uridylyltransferase: 130645053.
4) UDP-alpha-D-galactose <=> UDP-glucose. UDP-glucose <=> UDP-alpha-D-galactose (R00291, EC 5.1.3.2). Catalysed by UDP-glucose 4-epimerase: 130654681.

Reaction sequence 85 (genes listed for only part of it):
1) Acetyl-CoA <=> Malonyl-CoA. ATP + Acetyl-CoA + HCO3- <=> ADP + Orthophosphate + Malonyl-CoA (R00742, EC 6.4.1.2). Catalysed by acetyl-CoA carboxylase / biotin carboxylase 1: 130653735.
2) Malonyl-CoA <=> Malonyl-[acyl-carrier protein]. Malonyl-CoA + Acyl-carrier protein <=> CoA + Malonyl-[acyl-carrier protein] (R01626, EC 2.3.1.39). Catalysed by [acyl-carrier-protein] S-malonyltransferase: 130612170, 130613820, 130614820, 130645137.
3) From the substrate of step 1: Acetyl-CoA <=> Acetyl-[acyl-carrier protein]. Reaction R01624. No gene is listed for this step.
4) Acetyl-[acyl-carrier protein] + Malonyl-[acyl-carrier protein] <=> Acetoacetyl-[acp]. Acetyl-[acyl-carrier protein] + Malonyl-[acyl-carrier protein] <=> Acetoacetyl-[acp] + CO2 + Acyl-carrier protein (R04355, EC 2.3.1.179). Catalysed by 3-oxoacyl-[acyl-carrier-protein] synthase II: 130644761.

Reaction sequence 86 (genes listed for only part of it):
1) Dimethylallyl diphosphate + Isopentenyl diphosphate <=> Geranyl diphosphate. Dimethylallyl diphosphate + Isopentenyl diphosphate <=> Diphosphate + Geranyl diphosphate (R01658, EC 2.5.1.1). Catalysed by farnesyl diphosphate synthase: 130635838, 130640889, 130643945.
2) Geranyl diphosphate + Isopentenyl diphosphate <=> trans,trans-Farnesyl diphosphate. Geranyl diphosphate + Isopentenyl diphosphate <=> Diphosphate + trans,trans-Farnesyl diphosphate (R02003, EC 2.5.1.10). Catalysed by farnesyl diphosphate synthase: 130635838, 130640889, 130643945.
3) trans,trans-Farnesyl diphosphate + Isopentenyl diphosphate <=> Geranylgeranyl diphosphate. Reaction R02061. No gene is listed for this step.

Reaction sequence 87 (genes listed for only part of it):
1) Cholic acid <=> Choloyl-CoA. Reaction R02794. No gene is listed for this step.
2) Choloyl-CoA <=> Taurocholate. Choloyl-CoA + Taurine <=> CoA + Taurocholate (R03720, EC 2.3.1.65). Catalysed by bile acid-CoA:amino acid N-acyltransferase: 130624222, 130648508, 130662424.
3) From the product of step 1: Choloyl-CoA <=> Glycocholate. Choloyl-CoA + Glycine <=> CoA + Glycocholate (R03718, EC 2.3.1.65). Catalysed by bile acid-CoA:amino acid N-acyltransferase: 130624222, 130648508, 130662424.

Reaction sequence 88 (genes listed for only part of it):
1) N-Acylsphingosine <=> Galactosylceramide. Reaction R01500. No gene is listed for this step.
2) Galactosylceramide <=> Sulfatide. 3'-Phosphoadenylyl sulfate + Galactosylceramide <=> Adenosine 3',5'-bisphosphate + Sulfatide (R04017, EC 2.8.2.11). Catalysed by galactosylceramide sulfotransferase: 130613167, 130629841, 130641258, 130644265, 130647730, 130654822.
3) New starting compound: 1-Alkyl-2-acylglycerol <=> Galactosyl-1-alkyl-2-acylglycerol. Reaction R10804. No gene is listed for this step.
4) Galactosyl-1-alkyl-2-acylglycerol <=> Seminolipid. 3'-Phosphoadenylyl sulfate + Galactosyl-1-alkyl-2-acylglycerol <=> Adenosine 3',5'-bisphosphate + Seminolipid (R10805, EC 2.8.2.11). Catalysed by galactosylceramide sulfotransferase: 130613167, 130629841, 130641258, 130644265, 130647730, 130654822.

Reaction sequence 89 (genes listed for only part of it):
1) Phosphatidate <=> CDP-diacylglycerol. CTP + Phosphatidate <=> Diphosphate + CDP-diacylglycerol (R01799, EC 2.7.7.41). Catalysed by phosphatidate cytidylyltransferase: 130629156.
2) CDP-diacylglycerol <=> Phosphatidylserine. Reaction R01800. No gene is listed for this step.
3) Phosphatidylserine <=> Phosphatidylethanolamine. Phosphatidylserine <=> Phosphatidylethanolamine + CO2 (R02055, EC 4.1.1.65). Catalysed by phosphatidylserine decarboxylase: 130641326.

Reaction sequence 90 (genes listed for only part of it):
1) GMP <=> Guanosine. GMP + H2O <=> Guanosine + Orthophosphate (R01227, EC 3.1.3.5). Catalysed by 5'-nucleotidase: 130614861, 130644654; 5'-nucleotidase: 130614451, 130640809, 130641184.
2) Guanosine <=> Guanine. Guanosine + Orthophosphate <=> Guanine + alpha-D-Ribose 1-phosphate (R02147, EC 2.4.2.1). Catalysed by purine-nucleoside phosphorylase: 130613897.
3) Guanine <=> Xanthine. Reaction R01676. No gene is listed for this step.
4) Xanthine <=> Urate. Reaction R02103 or R02107. No gene is listed for this step.

Further reactions:
  Butyryl-[acp] + Malonyl-[acyl-carrier protein] <=> 3-Oxohexanoyl-[acp]. Butyryl-[acp] + Malonyl-[acyl-carrier protein] <=> 3-Oxohexanoyl-[acp] + CO2 + Acyl-carrier protein (R04952, EC 2.3.1.179). Catalysed by 3-oxoacyl-[acyl-carrier-protein] synthase II: 130644761.
  Hexanoyl-[acp] + Malonyl-[acyl-carrier protein] <=> 3-Oxooctanoyl-[acp]. Hexanoyl-[acp] + Malonyl-[acyl-carrier protein] <=> 3-Oxooctanoyl-[acp] + CO2 + Acyl-carrier protein (R04957, EC 2.3.1.179). Catalysed by 3-oxoacyl-[acyl-carrier-protein] synthase II: 130644761.
  Octanoyl-[acp] + Malonyl-[acyl-carrier protein] <=> 3-Oxodecanoyl-[acp]. Octanoyl-[acp] + Malonyl-[acyl-carrier protein] <=> 3-Oxodecanoyl-[acp] + CO2 + Acyl-carrier protein (R04960, EC 2.3.1.179). Catalysed by 3-oxoacyl-[acyl-carrier-protein] synthase II: 130644761.
  Decanoyl-[acp] + Malonyl-[acyl-carrier protein] <=> 3-Oxododecanoyl-[acp]. Decanoyl-[acp] + Malonyl-[acyl-carrier protein] <=> 3-Oxododecanoyl-[acp] + CO2 + Acyl-carrier protein (R04963, EC 2.3.1.179). Catalysed by 3-oxoacyl-[acyl-carrier-protein] synthase II: 130644761.
  Dodecanoyl-[acyl-carrier protein] + Malonyl-[acyl-carrier protein] <=> 3-Oxotetradecanoyl-[acp]. Dodecanoyl-[acyl-carrier protein] + Malonyl-[acyl-carrier protein] <=> 3-Oxotetradecanoyl-[acp] + CO2 + Acyl-carrier protein (R04726, EC 2.3.1.179). Catalysed by 3-oxoacyl-[acyl-carrier-protein] synthase II: 130644761.
  Tetradecanoyl-[acp] + Malonyl-[acyl-carrier protein] <=> 3-Oxohexadecanoyl-[acp]. Tetradecanoyl-[acp] + Malonyl-[acyl-carrier protein] <=> 3-Oxohexadecanoyl-[acp] + CO2 + Acyl-carrier protein (R04968, EC 2.3.1.179). Catalysed by 3-oxoacyl-[acyl-carrier-protein] synthase II: 130644761.
  (25R)-3alpha,7alpha,12alpha-Trihydroxy-5beta-cholestan-26-oyl-CoA <=> (25S)-3alpha,7alpha,12alpha-Trihydroxy-5beta-cholestan-26-oyl-CoA (R08734, EC 5.1.99.4). Catalysed by alpha-methylacyl-CoA racemase: 130640851, 130643822.
  Choloyl-CoA <=> Cholic acid. Choloyl-CoA + H2O <=> Cholic acid + CoA (R07296, EC 3.1.2.27). Catalysed by bile acid-CoA:amino acid N-acyltransferase: 130624222, 130648508, 130662424.
  (25R)-3alpha,7alpha-Dihydroxy-5beta-cholestanoyl-CoA <=> (25S)-3alpha,7alpha-Dihydroxy-5beta-cholestanoyl-CoA (R08739, EC 5.1.99.4). Catalysed by alpha-methylacyl-CoA racemase: 130640851, 130643822.
  Chenodeoxycholoyl-CoA <=> Chenodeoxycholate. Chenodeoxycholate + CoA <=> Chenodeoxycholoyl-CoA + H2O (R03974, EC 3.1.2.27). Catalysed by bile acid-CoA:amino acid N-acyltransferase: 130624222, 130648508, 130662424.
  Delta7-Avenasterol <=> 5-Dehydroavenasterol. Delta7-Avenasterol + 2 Ferrocytochrome b5 + Oxygen + 2 H+ <=> 5-Dehydroavenasterol + 2 Ferricytochrome b5 + 2 H2O (R07486, EC 1.14.19.20). Catalysed by Delta7-sterol 5-desaturase: 130641803.
  5-Dehydroavenasterol <=> Isofucosterol (R07487, EC 1.3.1.21). Catalysed by 7-dehydrocholesterol reductase: 130621501.
  Isofucosterol <=> beta-Sitosterol. Isofucosterol + NADPH + H+ <=> beta-Sitosterol + NADP+ (R07488, EC 1.3.1.-). Catalysed by Delta24-sterol reductase: 130647125.
  Episterol <=> 5-Dehydroepisterol. Episterol + 2 Ferrocytochrome b5 + Oxygen + 2 H+ <=> 5-Dehydroepisterol + 2 Ferricytochrome b5 + 2 H2O (R07491, EC 1.14.19.20). Catalysed by Delta7-sterol 5-desaturase: 130641803.
  5-Dehydroepisterol <=> 24-Methylenecholesterol (R07492, EC 1.3.1.21). Catalysed by 7-dehydrocholesterol reductase: 130621501.
  24-Methylenecholesterol <=> Campesterol. 24-Methylenecholesterol + NADPH + H+ <=> Campesterol + NADP+ (R07493, EC 1.3.1.-). Catalysed by Delta24-sterol reductase: 130647125.
  (3S)-Citramalyl-CoA <=> Acetyl-CoA + Pyruvate (R00237, EC 4.1.3.25). Catalysed by (S)-citramalyl-CoA lyase: 130623387.
  4,4-Dimethyl-5alpha-cholesta-8,14,24-trien-3beta-ol <=> 14-Demethyllanosterol. 14-Demethyllanosterol + NADP+ <=> 4,4-Dimethyl-5alpha-cholesta-8,14,24-trien-3beta-ol + NADPH + H+ (R05639, EC 1.3.1.70). Catalysed by Delta14-sterol reductase (lamin-B receptor): 130657323, 130657325.
  Zymosterol <=> 5alpha-Cholest-8-en-3beta-ol. Zymosterol + NADPH + H+ <=> 5alpha-Cholest-8-en-3beta-ol + NADP+ (R07498, EC 1.3.1.72). Catalysed by Delta24-sterol reductase: 130647125.
  Lathosterol <=> 7-Dehydrocholesterol. Lathosterol + 2 Ferrocytochrome b5 + Oxygen + 2 H+ <=> 7-Dehydrocholesterol + 2 Ferricytochrome b5 + 2 H2O (R07215, EC 1.14.19.20). Catalysed by Delta7-sterol 5-desaturase: 130641803.
  7-Dehydrocholesterol <=> Cholesterol. Cholesterol + NAD+ <=> 7-Dehydrocholesterol + NADH + H+ (R01451, EC 1.3.1.21). Catalysed by 7-dehydrocholesterol reductase: 130621501.
  7-Dehydrocholesterol <=> Cholesterol. Cholesterol + NADP+ <=> 7-Dehydrocholesterol + NADPH + H+ (R01456, EC 1.3.1.21). Catalysed by 7-dehydrocholesterol reductase: 130621501.
  OPC8-CoA <=> trans-2-Enoyl-OPC8-CoA. OPC8-CoA + FAD <=> trans-2-Enoyl-OPC8-CoA + FADH2 (R07888, EC 1.3.3.6). Catalysed by acyl-CoA oxidase: 130624168, 130624169, 130640800, 130641180, 130645035.
  OPC6-CoA <=> trans-2-Enoyl-OPC6-CoA. OPC6-CoA + FAD <=> trans-2-Enoyl-OPC6-CoA + FADH2 (R07892, EC 1.3.3.6). Catalysed by acyl-CoA oxidase: 130624168, 130624169, 130640800, 130641180, 130645035.
  OPC4-CoA <=> trans-2-Enoyl-OPC4-CoA. OPC4-CoA + FAD <=> trans-2-Enoyl-OPC4-CoA + FADH2 (R07896, EC 1.3.3.6). Catalysed by acyl-CoA oxidase: 130624168, 130624169, 130640800, 130641180, 130645035.
  4-Coumarate <=> p-Coumaroyl-CoA. ATP + 4-Coumarate + CoA <=> AMP + Diphosphate + p-Coumaroyl-CoA (R01616, EC 6.2.1.12). Catalysed by 4-coumarate--CoA ligase: 130641237, 130641298, 130642241.
  p-Coumaroyl-CoA <=> 4-Coumaroylshikimate. p-Coumaroyl-CoA + Shikimate <=> CoA + 4-Coumaroylshikimate (R02416, EC 2.3.1.133). Catalysed by shikimate O-hydroxycinnamoyltransferase: 130636699, 130647513.
  5-O-Caffeoylshikimic acid <=> Caffeoyl-CoA. 5-O-Caffeoylshikimic acid + CoA <=> Caffeoyl-CoA + Shikimate (R07433, EC 2.3.1.133). Catalysed by shikimate O-hydroxycinnamoyltransferase: 130636699, 130647513.
  Pyruvate <=> Oxaloacetate. ATP + Pyruvate + HCO3- <=> ADP + Orthophosphate + Oxaloacetate (R00344, EC 6.4.1.1). Catalysed by pyruvate carboxylase: 130657685.
  Citrate <=> Acetyl-CoA. ATP + Citrate + CoA <=> ADP + Orthophosphate + Acetyl-CoA + Oxaloacetate (R00352, EC 2.3.3.8). Catalysed by ATP citrate (pro-S)-lyase: 130622032.
  (2S)-Ethylmalonyl-CoA <=> (2R)-Ethylmalonyl-CoA (R09979, EC 5.1.99.1). Catalysed by methylmalonyl-CoA/ethylmalonyl-CoA epimerase: 130622243.
  2-Oxoglutarate <=> L-Glutamate. L-Glutamate + NADP+ + H2O <=> 2-Oxoglutarate + Ammonia + NADPH + H+ (R00248, EC 1.4.1.3, 1.4.1.4). Catalysed by glutamate dehydrogenase (NAD(P)+): 130654272; glutamate dehydrogenase (NADP+): 130654694.
  D-Erythrose 4-phosphate + Glycerone phosphate <=> Sedoheptulose 1,7-bisphosphate. Sedoheptulose 1,7-bisphosphate <=> Glycerone phosphate + D-Erythrose 4-phosphate (R01829, EC 4.1.2.13). Catalysed by fructose-bisphosphate aldolase, class I: 130623429.
  Pyruvate <=> (S)-2-Acetolactate. (S)-2-Acetolactate + CO2 <=> 2 Pyruvate (R00226, EC 2.2.1.6). Catalysed by acetolactate synthase I/II/III large subunit: 130644320.

The pathway described above: Metabolic pathways - Hydractinia symbiolongicarpus
KEGG pathway hsy01100
